One subsystem of AGORA 1.03 Paenibacillus lactis 154, a genome-scale metabolic model of Paenibacillus lactis 154: 10 reactions and 12 genes.

1. 5aizc decarboxylase
   5-amino-1-(5-phospho-D-ribosyl)imidazole-4-carboxylate + H+ → 5-amino-1-(5-phospho-D-ribosyl)imidazole + CO2  (cytosol)
   Genes: (g.27495.CDS.5562 and g.27495.CDS.5788) or g.27495.CDS.5562 or g.27495.CDS.5788

2. adenosine hydrolase, EC 3.2.2.1, 3.2.2.7, 3.2.2.8
   Adenosine + H2O → Adenine + D-ribose  (cytosol)
   Genes: g.27495.CDS.2625

3. Purine-Nucleoside Phosphorylase (Deoxyadenosine), EC 2.4.2.1
   2-deoxyadenosine + phosphate ⇌ 2-Deoxy-D-ribose 1-phosphate + Adenine  (cytosol)
   Genes: g.27495.CDS.2828 or g.27495.CDS.4319

4. Purine-Nucleoside Phosphorylase (Deoxyguanosine), EC 2.4.2.1, 2.4.2.4
   Deoxyguanosine + phosphate ⇌ 2-Deoxy-D-ribose 1-phosphate + Guanine  (cytosol)
   Genes: g.27495.CDS.2828 or g.27495.CDS.4319

5. Purine-Nucleoside Phosphorylase (Deoxyinosine), EC 2.4.2.1, 2.4.2.4
   Deoxyinosine + phosphate ⇌ 2-Deoxy-D-ribose 1-phosphate + Hypoxanthine  (cytosol)
   Genes: g.27495.CDS.4319 or g.27495.CDS.2828

6. Purine-Nucleoside Phosphorylase (Inosine), EC 2.4.2.1, 2.4.2.15
   Inosine + phosphate ⇌ Hypoxanthine + alpha-D-Ribose 1-phosphate  (cytosol)
   Genes: g.27495.CDS.4319 or g.27495.CDS.2828

7. Purine-Nucleoside Phosphorylase (Guanosine), EC 2.4.2.1, 2.4.2.15
   Guanosine + phosphate ⇌ Guanine + alpha-D-Ribose 1-phosphate  (cytosol)
   Genes: g.27495.CDS.4319 or g.27495.CDS.2828

8. Guanine Deaminase, EC 3.5.4.3
   Guanine + H2O + H+ → Ammonium + Xanthine  (cytosol)
   Genes: g.27495.CDS.3970

9. xanthine phosphoribosyltransferase, EC 2.4.2.22, 2.4.2.8
   5-Phospho-alpha-D-ribose 1-diphosphate + Xanthine → Diphosphate + Xanthosine 5-phosphate  (cytosol)
   Genes: g.27495.CDS.5560 or (g.27495.CDS.3780 or g.27495.CDS.720)

10. 5-Nucleotidase (IMP), EC 3.1.3.5, 3.1.3.99
   H2O + IMP → Inosine + phosphate  (cytosol)
   Genes: g.27495.CDS.5654 or g.27495.CDS.409 or g.27495.CDS.472

Genes: g.27495.CDS.5562, g.27495.CDS.5788, g.27495.CDS.2625, g.27495.CDS.3970, g.27495.CDS.5654, g.27495.CDS.409, g.27495.CDS.472, g.27495.CDS.2828, g.27495.CDS.4319, g.27495.CDS.5560, g.27495.CDS.3780, g.27495.CDS.720

Subsystem: Purine catabolism